Citric Acid Cycle in an organism or community that the file does not name
Subsystem of GCF_001421785 (apachecolab/GEM-Generation-Pipeline), a genome-scale metabolic model of an organism or community that the file does not name. It holds 11 reactions and 13 genes.
The model file names no subsystems; reactions are grouped by the subsystem or pathway that their identifiers have in BiGG, VMH, KEGG or MetaCyc, so a group may be only a fragment of its pathway.

1. Oxoglutarate dehydrogenase (dihydrolipoamide S-succinyltransferase), EC 2.3.1.61
   CoA + S Succinyldihydrolipoamide => Dihydrolipoamide + Succinyl-CoA  (cytosol)
   Genes: WP_056426112.1

2. Succinyl-CoA synthetase (ADP-forming), EC 6.2.1.5
   ATP + CoA + Succinate <=> ADP + Phosphate + Succinyl-CoA  (cytosol)
   Genes: WP_056426115.1 or (WP_056422793.1 and WP_056426115.1)

3. Fumarase, EC 4.2.1.2
   Fumarate + H2O <=> L-Malate  (cytosol)
   Genes: WP_056422245.1 or WP_056426570.1

4. Malate dehydrogenase, EC 1.1.1.299, 1.1.1.37
   L-Malate + NAD+ <=> H+ + NADH + Oxaloacetate  (cytosol)
   Genes: WP_056427079.1 or WP_056427566.1

5. Citrate synthase, EC 2.3.3.1, 2.3.3.16, 2.3.3.3
   Acetyl-CoA + H2O + Oxaloacetate => Citrate + CoA + H+  (cytosol)
   Genes: WP_056425420.1

6. Aconitate hydratase, EC 4.2.1.3
   Citrate <=> Isocitrate  (cytosol)
   Genes: WP_056428235.1

7. Aconitase (half-reaction B, Isocitrate hydro-lyase), EC 4.2.1.3
   Cis-Aconitate + H2O <=> Isocitrate  (cytosol)
   Genes: WP_056428235.1

8. Isocitrate dehydrogenase (NADP), EC 1.1.1.42
   Isocitrate + NADP+ <=> 2-Oxoglutarate + CO2 + NADPH  (cytosol)
   Genes: WP_056424711.1

9. 2-Oxogluterate dehydrogenase, EC 1.2.1.52, 1.2.4.2, 1.8.1.4, 2.3.1.61
   2-Oxoglutarate + CoA + NAD+ => CO2 + NADH + Succinyl-CoA  (cytosol)
   Genes: WP_056426112.1 and WP_082441799.1

10. Aconitase (half-reaction A, Citrate hydro-lyase), EC 4.2.1.3
   Citrate <=> Cis-Aconitate + H2O  (cytosol)
   Genes: WP_056428235.1

11. Citrate lyase, EC 4.1.3.6
   Citrate => Acetate + Oxaloacetate  (cytosol)
   Genes: WP_056424854.1 or WP_056428923.1

Genes: WP_056428235.1, WP_056426112.1, WP_082441799.1, WP_056424854.1, WP_056428923.1, WP_056425420.1, WP_056422245.1, WP_056426570.1, WP_056424711.1, WP_056427079.1, WP_056427566.1, WP_056426115.1, WP_056422793.1